One subsystem of Saha2011- Genome-scale metabolic network of Zea mays (iRS1563) (LucianaMartins26/DielModels), a genome-scale metabolic model of Zea mays: 26 reactions and 64 genes.
The model file names no subsystems; reactions are grouped by the subsystem or pathway that their identifiers have in BiGG, VMH, KEGG or MetaCyc, so a group may be only a fragment of its pathway.

reaction | equation | compartment | EC | gene rule | PMID
Anthranilate:CoA ligase (AMP-forming) | ATP Day + CoA Day + Anthranilate Day ⇌ Diphosphate Day + AMP Day + H+ Day + Anthranilyl-CoA Day | cytoplasm Day | - | GRMZM2G026855 | -
4-aminobenzoate,NADH:oxygen oxidoreductase (1-hydroxylating, decarboxylating) | NADH Day + Oxygen Day + 2 H+ Day + 4-Aminobenzoate Day ⇌ H2O Day + NAD+ Day + CO2 Day + 4-Hydroxyaniline Day | cytoplasm Day | - | LOC100284572 [GRMZM2G146437] | -
(S)-2-Hydroxy-2-(4-hydroxyphenyl)acetate:oxygen 1-oxidoreductase | Oxygen Day + H+ Day + (S)-4-Hydroxymandelate Day ⇌ CO2 Day + H2O2 Day + 4-Hydroxybenzaldehyde Day | cytoplasm Day | - | LOC100283590 [GRMZM2G007489] | -
4-Nitrophenyl phosphate phosphohydrolase | H2O Day + 4-Nitrophenyl phosphate Day ⇌ Orthophosphate Day + H+ Day + 4-Nitrophenol Day | cytoplasm Day | - | LOC100272552 [GRMZM2G158629] | -
rxn03571 | H2O Day + NADP+ Day + Nitrite Day + p-Benzoquinone Day ⇌ NADPH Day + Oxygen Day + H+ Day + 4-Nitrophenol Day | cytoplasm Day | - | LOC100273383 [GRMZM2G025832] | -
Parathion,reduced-flavoprotein:oxygen oxidoreductase | Oxygen Day + Reduced flavoprotein Day + Parathion Day ⇌ H2O Day + Sulfur Day + Oxidized flavoprotein Day + Paraoxon Day | cytoplasm Day | - | LOC100279267 [GRMZM2G174249] | -
rxn03577 | Oxygen Day + 2 H+ Day + 4-Nitrocatechol Day → H2O Day + Nitrite Day + Benzene-1,2,4-triol Day | cytoplasm Day | - | LOC100282728 [GRMZM2G174481] | -
rxn04668 | Benzene-1,2,4-triol Day → 2-Hydroxy-1,4-benzoquinone Day | cytoplasm Day | - | LOC101060998 [GRMZM2G019260] | -
rxn07511 | Oxygen Day + Phenylboronic acid Day → Phenol Day + Boric acid Day | cytoplasm Day | - | - | -
aniline dioxygenase | Oxygen Day + Aniline Day → NH3 Day + Catechol Day | cytoplasm Day | - | LOC100283413 [GRMZM2G164358] and LOC100284401 [GRMZM2G121303] and LOC100192745 [GRMZM2G005365] and LOC103633920 [GRMZM2G461586] and LOC103633920 [GRMZM2G312110] and LOC100170241 [GRMZM2G101852] and LOC100192741 [GRMZM2G124915] and LOC100279741 [GRMZM2G051101] and GRMZM2G309063 and LOC100170245 [GRMZM2G146354] and LOC100191855 [GRMZM2G324540] and LOC100284255 [GRMZM2G037698] and LOC100284284 [GRMZM2G149108] and LOC100279342 [GRMZM2G126795] and LOC100170243 [GRMZM2G061624] and LOC103634508 [GRMZM2G135337] and LOC103639085 [GRMZM2G163398] and LOC100282735 [GRMZM2G063931] and LOC100283731 [GRMZM2G070047] and LOC103637558 [GRMZM2G312693] and LOC100194137 [GRMZM2G153924] and GRMZM2G103216 and LOC100283253 [GRMZM2G177276] and LOC100193789 [GRMZM2G116919] and GRMZM2G453855 and LOC100283953 [GRMZM2G134176] and LOC101202705 [GRMZM2G115828] and LOC100281972 [GRMZM2G015287] and LOC100272559 [GRMZM2G007122] and LOC100286223 [GRMZM2G086088] and AC209755.3_FG003 [AC209755_DOT_3_FG003] and LOC100283749 [GRMZM2G074479] and LOC100193988 [GRMZM2G007260] and LOC100280476 [GRMZM2G022206] and GRMZM2G024910 and LOC100284000 [GRMZM2G161545] and LOC100285664 [GRMZM2G019971] and GRMZM2G143210 and LOC103637497 [GRMZM2G468717] and LOC100282389 [GRMZM2G041561] and LOC100279472 [GRMZM2G111818] and LOC100381933 [GRMZM2G057441] and LOC100384282 [GRMZM2G055643] and LOC100217233 [GRMZM2G028183] and LOC100274688 [GRMZM2G341271] and GRMZM2G053764 and LOC100502346 [GRMZM2G034622] and LOC103639061 [GRMZM2G075104] and LOC103636597 [GRMZM2G030805] | -
nitrobenzene 1,2-dioxygenase | Oxygen Day + H+ Day + Nitrobenzene Day → Nitrite Day + Catechol Day | cytoplasm Day | - | LOC100382191 [GRMZM2G323024] | -
Nitrile aminohydrolase | 2 H2O Day + Benzonitrile Day → NH3 Day + Benzoate Day | cytoplasm Day | - | LOC100282748 [GRMZM2G130440] | -
rxn07544 | o-Hydroxylaminobenzoate Day ⇌ 3-Hydroxyanthranilate Day | cytoplasm Day | - | LOC100279709 [GRMZM2G105755] or LOC100283446 [GRMZM2G003038] or LOC100284053 [GRMZM2G136599] or AC198353.5_FG004 [AC198353_DOT_5_FG004] or LOC100274531 [GRMZM2G160752] or LOC100273522 [GRMZM2G037624] or LOC100283446 [GRMZM2G003038] | -
Anthranilate:CoA ligase (AMP-forming) | Anthranilate Night + ATP Night + CoA Night ⇌ Anthranilyl-CoA Night + Diphosphate Night + AMP Night + H+ Night | cytoplasm Night | - | - | -
4-aminobenzoate,NADH:oxygen oxidoreductase (1-hydroxylating, decarboxylating) | NADH Night + Oxygen Night + 2 H+ Night + 4-Aminobenzoate Night ⇌ 4-Hydroxyaniline Night + H2O Night + NAD+ Night + CO2 Night | cytoplasm Night | - | - | -
(S)-2-Hydroxy-2-(4-hydroxyphenyl)acetate:oxygen 1-oxidoreductase | (S)-4-Hydroxymandelate Night + Oxygen Night + H+ Night ⇌ CO2 Night + H2O2 Night + 4-Hydroxybenzaldehyde Night | cytoplasm Night | - | - | -
4-Nitrophenyl phosphate phosphohydrolase | 4-Nitrophenyl phosphate Night + H2O Night ⇌ 4-Nitrophenol Night + Orthophosphate Night + H+ Night | cytoplasm Night | - | - | -
rxn03571 | H2O Night + NADP+ Night + Nitrite Night + p-Benzoquinone Night ⇌ NADPH Night + Oxygen Night + H+ Night + 4-Nitrophenol Night | cytoplasm Night | - | - | -
Parathion,reduced-flavoprotein:oxygen oxidoreductase | Reduced flavoprotein Night + Parathion Night + Oxygen Night ⇌ Oxidized flavoprotein Night + Paraoxon Night + H2O Night + Sulfur Night | cytoplasm Night | - | - | -
rxn03577 | 4-Nitrocatechol Night + Oxygen Night + 2 H+ Night → H2O Night + Nitrite Night + Benzene-1,2,4-triol Night | cytoplasm Night | - | - | -
rxn04668 | Benzene-1,2,4-triol Night → 2-Hydroxy-1,4-benzoquinone Night | cytoplasm Night | - | - | -
rxn07511 | Phenylboronic acid Night + Oxygen Night → Phenol Night + Boric acid Night | cytoplasm Night | - | - | -
aniline dioxygenase | Oxygen Night + Aniline Night → NH3 Night + Catechol Night | cytoplasm Night | - | - | -
nitrobenzene 1,2-dioxygenase | Nitrobenzene Night + Oxygen Night + H+ Night → Nitrite Night + Catechol Night | cytoplasm Night | - | - | -
Nitrile aminohydrolase | Benzonitrile Night + 2 H2O Night → NH3 Night + Benzoate Night | cytoplasm Night | - | - | -
rxn07544 | o-Hydroxylaminobenzoate Night ⇌ 3-Hydroxyanthranilate Night | cytoplasm Night | - | - | -

Subsystem: Aminobenzoate degradation